3-methylbutanol biosynthesis (engineered) in an organism or community that the file does not name
Subsystem of GCA_023347275.1 (dienerlab/2026_strain_course), a genome-scale metabolic model of an organism or community that the file does not name. It holds 28 reactions and 5 genes.

1. Ethanol:NAD+ oxidoreductase, EC 1.1.1.1
   NAD + Ethanol <-> H+ + NADH + Acetaldehyde  (cytosol)
   Genes: CP094468_1_966

2. (2R,3S)-3-methylmalate:NAD+ oxidoreductase, EC 1.1.1.85
   NAD + D-erythro-3-Methylmalate -> CO2 + NADH + 2-Oxobutyrate  (cytosol)
   Genes: CP094468_1_2091

3. Glycerol:NAD+ oxidoreductase, EC 1.1.1.1
   NAD + Glycerol <-> H+ + NADH + D-Glyceraldehyde  (cytosol)
   Genes: CP094468_1_966

4. acetyl-CoA:3-methyl-2-oxobutanoate C-acetyltransferase (thioester-hydrolysing, carboxymethyl-forming), EC 2.3.3.13
   H2O + Acetyl-CoA + 3-Methyl-2-oxobutanoate -> H+ + CoA + 2-Isopropylmalate  (cytosol)
   Genes: CP094468_1_2094

5. 2-Isopropylmalate hydro-lyase, EC 4.2.1.33
   2-Isopropylmalate <-> H2O + 2-Isopropylmaleate  (cytosol)
   Genes: CP094468_1_2092 and CP094468_1_2093

6. 3-Isopropylmalate hydro-lyase, EC 4.2.1.33
   3-Isopropylmalate <-> H2O + 2-Isopropylmaleate  (cytosol)
   Genes: CP094468_1_2092 and CP094468_1_2093

7. 3-isopropylmalate dehydratase, EC 4.2.1.33
   2-Isopropylmalate <-> 3-Isopropylmalate  (cytosol)
   Genes: CP094468_1_2092 and CP094468_1_2093

8. 3-Isopropylmalate:NAD+ oxidoreductase, EC 1.1.1.85
   NAD + 3-Isopropylmalate <-> H+ + NADH + 2-isopropyl-3-oxosuccinate  (cytosol)
   Genes: CP094468_1_2091

9. 2-Oxo-4-methyl-3-carboxypentanoate decarboxylation, EC 1.1.1.85
   H+ + 2-isopropyl-3-oxosuccinate -> CO2 + 4MOP  (cytosol)

10. 4-Methyl-2-oxopentanoate decarboxylase, EC 4.1.1.72
   H+ + 4MOP -> CO2 + 3-Methylbutanal  (cytosol)

11. 3-Methylbutanol:NAD(P) oxidoreductase, EC 1.1.1.1
   NAD + Isoamyl alcohol <-> H+ + NADH + 3-Methylbutanal  (cytosol)
   Genes: CP094468_1_966

12. 3-isopropylmalate dehydrogenase, EC 1.1.1.85
   NAD + 3-Isopropylmalate -> CO2 + NADH + 4MOP  (cytosol)
   Genes: CP094468_1_2091

13. Retinol:NAD+ oxidoreductase, EC 1.1.1.1
   NAD + Retinol <-> H+ + NADH + Retinal  (cytosol)
   Genes: CP094468_1_966

14. (R)-Mevalonate:NAD+ oxidoreductase, EC 1.1.1.1
   NADH + Mevaldate -> NAD + Mevalonic acid  (cytosol)
   Genes: CP094468_1_966

15. Propane-1,3-diol:NAD+ 1-oxidoreductase, EC 1.1.1.1
   H+ + NADH + Propanal <-> NAD + Optal  (cytosol)
   Genes: CP094468_1_966

16. Phenylethylalcohol:NAD+ oxidoreductase, EC 1.1.1.1
   NAD + 2-phenylethanol <-> H+ + NADH + alpha-Tolualdehyde  (cytosol)
   Genes: CP094468_1_966

17. (3S)-3-Methyl-2-oxopentanoate carboxy-lyase, EC 4.1.1.72
   H+ + 3MOP -> CO2 + 2-Methylbutanal  (cytosol)

18. 4-Hydroxyphenylethanol:NAD+ oxidoreductase, EC 1.1.1.1
   NAD + Tyrosol <-> H+ + NADH + 4-Hydroxyphenylacetaldehyde  (cytosol)
   Genes: CP094468_1_966

19. rxn03282, EC 1.1.1.1
   NAD + 5beta-Cholestane-3alpha,7alpha,26-triol <-> H+ + NADH + 3alpha,7alpha-Dihydroxy-5beta-cholestan-26-al  (cytosol)
   Genes: CP094468_1_966

20. 3,4-Dihydroxyphenylethyleneglycol:NAD+ oxidoreductase, EC 1.1.1.1
   NAD + 3,4-Dihydroxyphenylethyleneglycol <-> H+ + NADH + 3,4-Dihydroxymandelaldehyde  (cytosol)
   Genes: CP094468_1_966

21. 1-hydroxymethylnaphthalene:NAD+ oxidoreductase, EC 1.1.1.1
   NAD + 1-Naphthalenemethanol <-> H+ + NADH + 1-Naphthaldehyde  (cytosol)
   Genes: CP094468_1_966

22. (2-naphthyl)methanol:NAD+ oxidoreductase, EC 1.1.1.1
   NAD + (2-Naphthyl)methanol <-> H+ + NADH + 2-Naphthaldehyde  (cytosol)
   Genes: CP094468_1_966

23. Trichloroethanol:NAD+ oxidoreductase, EC 1.1.1.1
   H+ + NADH + Chloral hydrate -> H2O + NAD + Trichloroethanol  (cytosol)
   Genes: CP094468_1_966

24. alcophosphamide:NAD+ oxidoreductase, EC 1.1.1.1
   H+ + NADH + Aldophosphamide <-> NAD + Alcophosphamide  (cytosol)
   Genes: CP094468_1_966

25. 2-phenyl-1,3-propanediol monocarbamate:NAD+ oxidoreductase, EC 1.1.1.1
   NAD + 2-Phenyl-1,3-propanediol monocarbamate <-> H+ + NADH + 3-Carbamoyl-2-phenylpropionaldehyde  (cytosol)
   Genes: CP094468_1_966

26. 4-hydroxy-5-phenyltetrahydro-1,3-oxazin-2-one:NAD+ oxidoreductase, EC 1.1.1.1
   NAD + 4-Hydroxy-5-phenyltetrahydro-1,3-oxazin-2-one <-> H+ + NADH + 5-Phenyl-1,3-oxazinane-2,4-dione  (cytosol)
   Genes: CP094468_1_966

27. trans-3-Chloro-2-propene-1-ol:NAD+ oxidoreductase, EC 1.1.1.1
   NAD + trans-3-Chloro-2-propene-1-ol <-> H+ + NADH + 3-Chloroallyl aldehyde  (cytosol)
   Genes: CP094468_1_966

28. cis-3-Chloro-2-propene-1-ol:NAD+ oxidoreductase, EC 1.1.1.1
   NAD + cis-3-Chloro-2-propene-1-ol <-> H+ + NADH + cis-3-Chloroallyl aldehyde  (cytosol)
   Genes: CP094468_1_966